One subsystem of 230a_03182016 (cdanielmachado/kefir_paper), a genome-scale metabolic model of an organism or community that the file does not name: 4 reactions and 1 gene.
The model file names no subsystems; reactions are grouped by the subsystem or pathway that their identifiers have in BiGG, VMH, KEGG or MetaCyc, so a group may be only a fragment of its pathway.

1. Ferrypioverdine  Pputida specific  Ton dependent transport
   Ferrypyoverdine P putida KT2440 specific [extracellular space] + H+ [periplasm] → Ferrypyoverdine P putida KT2440 specific [periplasm] + H+ [cytosol]

2. Ferrypyoverdine  dissociation reduction  Pputida specific
   2 Ferrypyoverdine P putida KT2440 specific + Reduced pyrroloquinoline-quinone ⇌ 2 Fe2+ + 2 H+ + Pyrroloquinoline-quinone + 2 Pyoverdine P putida specific  (periplasm)

3. Pyoverdine export system
   ATP [cytosol] + H2O [cytosol] + Pyoverdine P putida specific [periplasm] → ADP [cytosol] + H+ [cytosol] + Phosphate [cytosol] + Pyoverdine P putida specific [extracellular space]
   Genes: PROKKA_01162

4. Ferripyoverdine complex formation  P putida KT2440 specific
   Iron (Fe3+) + Pyoverdine P putida specific ⇌ Ferrypyoverdine P putida KT2440 specific  (extracellular space)
   Genes: none (spontaneous)

Subsystem: Iron uptake and metabolism